One subsystem of model_aferrooxidans_tese (ruirnunes/MicrobialCommunity), a genome-scale metabolic model of an organism or community that the file does not name: 7 reactions and 14 genes.

reaction | equation | compartment | EC | gene rule | PMID
ATP + H2O + 8 H+ <=> Orthophosphate + ADP + 8 H+ | ATP [cytoplasmic] + H2O [cytoplasmic] + 8 H+ [cytoplasmic] <-> ADP [cytoplasmic] + Orthophosphate [cytoplasmic] + 8 H+ [PMF] | several | 7.1.2.1, 7.1.2.2 | Afer_0140 or Afer_1797 or Afer_1795 | -
Diphosphate + H2O => 2 Orthophosphate | Diphosphate + H2O -> 2 Orthophosphate | cytoplasmic | 3.6.1.1 | Afer_1491 | -
NADH (cytop) + 5 H+ (cytop) + Menaquinone-9 (cytop) => NAD+ (cytop) + 4 H+ (pmf_) + Menaquinol-9 (cytop) | Menaquinone-9 [cytoplasmic] + NADH [cytoplasmic] + 5 H+ [cytoplasmic] -> Menaquinol-9 [cytoplasmic] + 4 H+ [PMF] + NAD+ [cytoplasmic] | several | 7.1.1.2 | Afer_0367 or Afer_0998 | -
Fumarate + Menaquinone-9 <=> Succinate + Menaquinol-9 | Menaquinone-9 + Fumarate <-> Menaquinol-9 + Succinate | cytoplasmic | 1.3.5.1 | Afer_0313 or Afer_0187 | -
Ferricytochrome c + Menaquinol-9 + 4 H+ => 6 H+ Ferrocytochrome c + Menaquinone-9 | Menaquinol-9 [cytoplasmic] + Ferricytochrome c [cytoplasmic] + 4 H+ [cytoplasmic] -> Menaquinone-9 [cytoplasmic] + Ferrocytochrome c [cytoplasmic] + 6 H+ [PMF] | several | 7.1.1.8 | Afer_1827 or Afer_1825 | -
Oxygen (cytop) + 8 H+ (cytop) + 4 Ferrocytochrome c (cytop) => 2 H2O (cytop) + 4 H+ (pmf_) + 4 Ferricytochrome c (cytop) | Oxygen [cytoplasmic] + 4 Ferrocytochrome c [cytoplasmic] + 8 H+ [cytoplasmic] -> 4 Ferricytochrome c [cytoplasmic] + 4 H+ [PMF] + 2 H2O [cytoplasmic] | several | 7.1.1.9 | Afer_1824 or Afer_1828 or Afer_1823 or Afer_1707 | -
Ferrocytochrome c + Fe3+ <=> Ferricytochrome c + Fe2+ | Fe3+ + Ferrocytochrome c <-> Fe2+ + Ferricytochrome c | cytoplasmic | 1.9.98.1 | - | -

Genes: Afer_0367, Afer_0998, Afer_1824, Afer_1828, Afer_1823, Afer_1707, Afer_0140, Afer_1797, Afer_1795, Afer_1491, Afer_0313, Afer_0187, Afer_1827, Afer_1825

Subsystem: Oxidative Phosphorylation